# Cardiolipin Biosynthesis CL(18:1(9Z)/18:0/22:5(7Z,10Z,13Z,16Z,19Z)/18:0) (SMP0079173, PW080189)

Organism: Bos taurus
Category: Metabolic

## Summary
Cardiolipin (CL) is an important component of the inner mitochondrial membrane where it constitutes about 20% of the total lipid composition. It is essential for the optimal function of numerous enzymes that are involved in mitochondrial energy metabolism. (Wikipedia) Cardiolipin biosynthesis occurs mainly in the mitochondria, but there also exists an alternative synthesis route for CDP-diacylglycerol that takes place in the endoplasmic reticulum. This second route may supplement this pathway. All membrane-localized enzymes are coloured dark green in the image. First, dihydroxyacetone phosphate (or glycerone phosphate) from glycolysis is used by the cytosolic enzyme glycerol-3-phosphate dehydrogenase [NAD(+)] to synthesize sn-glycerol 3-phosphate. Second, the mitochondrial outer membrane enzyme glycerol-3-phosphate acyltransferase esterifies an acyl-group to the sn-1 position of sn-glycerol 3-phosphate to form 1-acyl-sn-glycerol 3-phosphate (lysophosphatidic acid or LPA). Third, the enzyme 1-acyl-sn-glycerol-3-phosphate acyltransferase converts LPA into phosphatidic acid (PA or 1,2-diacyl-sn-glycerol 3-phosphate) by esterifying an acyl-group to the sn-2 position of the glycerol backbone. PA is then transferred to the inner mitochondrial membrane to continue cardiolipin synthesis. Fourth, magnesium-dependent phosphatidate cytidylyltransferase catalyzes the conversion of PA into CDP-diacylglycerol. Fifth, CDP-diacylglycerol--glycerol-3-phosphate 3-phosphatidyltransferase synthesizes phosphatidylglycerophosphate (PGP). Sixth, phosphatidylglycerophosphatase and protein-tyrosine phosphatase dephosphorylates PGP to form phosphatidylglycerol (PG). Last, cardiolipin synthase catalyzes the synthesis of cardiolipin by transferring a phosphatidyl group from a second CDP-diacylglycerol to PG. It requires a divalent metal cation cofactor.

## Reactions and transport
1. NADH + Dihydroxyacetone phosphate + Hydrogen Ion => NAD + Glycerol 3-phosphate; catalysed by Glycerol-3-phosphate dehydrogenase [NAD(+)], cytoplasmic (GPD1)
2. Oleoyl-CoA + Glycerol 3-phosphate => Coenzyme A + LPA(18:1(9Z)/0:0); catalysed by Dihydroxyacetone phosphate acyltransferase (GNPAT)
3. LPA(18:1(9Z)/0:0) + Stearoyl-CoA => Coenzyme A + PA(18:1(9Z)/18:0); catalysed by 1-acyl-sn-glycerol-3-phosphate acyltransferase delta (AGPAT4)
4. Transport: PA(18:1(9Z)/18:0) [Mitochondrial Outer Membrane] => PA(18:1(9Z)/18:0) [Mitochondrial Inner Membrane]
5. Cytidine triphosphate + PA(18:1(9Z)/18:0) => CDP-DG(18:1(9Z)/18:0) + Pyrophosphate; catalysed by Phosphatidate cytidylyltransferase 2 (CDS2); EC 2.7.7.41
6. CDP-DG(18:1(9Z)/18:0) + Glycerol 3-phosphate => Cytidine monophosphate + PGP(18:1(9Z)/18:0); catalysed by CDP-diacylglycerol--glycerol-3-phosphate 3-phosphatidyltransferase, mitochondrial (PGS1); EC 2.7.8.5
7. Water + PGP(18:1(9Z)/18:0) => PG(18:1(9Z)/18:0) + Phosphate; catalysed by Protein tyrosine phosphatase, mitochondrial 1 (PTPMT1)
8. CDP-DG(22:5(7Z,10Z,13Z,16Z,19Z)/18:0) + PG(18:1(9Z)/18:0) => Cytidine monophosphate + CL(18:1(9Z)/18:0/22:5(7Z,10Z,13Z,16Z,19Z)/18:0); catalysed by CRLS1 protein (CRLS1)

## Linked pathways
Glycolysis via Dihydroxyacetone phosphate

## Proteins
Glycerol-3-phosphate dehydrogenase [NAD(+)], cytoplasmic (GPD1, Q5EA88); Phosphatidate cytidylyltransferase 2 (CDS2, A0JNC1); Dihydroxyacetone phosphate acyltransferase (GNPAT, A4IF87); CDP-diacylglycerol--glycerol-3-phosphate 3-phosphatidyltransferase, mitochondrial (PGS1, Q2KJ28); CRLS1 protein (CRLS1, A5PJS7); Protein tyrosine phosphatase, mitochondrial 1 (PTPMT1, Q2NKZ7); 1-acyl-sn-glycerol-3-phosphate acyltransferase delta (AGPAT4, Q5E9R2)

## Metabolites
CDP-DG(18:1(9Z)/18:0); CDP-DG(22:5(7Z,10Z,13Z,16Z,19Z)/18:0); CL(18:1(9Z)/18:0/22:5(7Z,10Z,13Z,16Z,19Z)/18:0); Coenzyme A; Cytidine monophosphate; Cytidine triphosphate; Dihydroxyacetone phosphate; Glycerol 3-phosphate; Hydrogen Ion; LPA(18:1(9Z)/0:0); NAD; NADH; Oleoyl-CoA; PA(18:1(9Z)/18:0); PG(18:1(9Z)/18:0); PGP(18:1(9Z)/18:0); Phosphate; Pyrophosphate; Stearoyl-CoA; Water